One subsystem of AGORA2 Enterococcus faecium VAN 476, a genome-scale metabolic model of Enterococcus faecium VAN 476, version 2.01: 7 reactions and 6 genes.

reaction | equation | compartment | EC | gene rule | PMID
DCMP Deaminase | dCMP + H2O + H+ <=> dUMP + Ammonium | cytosol | 3.5.4.12 | WOY_RS11635 | -
Deoxycytidine Deaminase | Deoxycytidine + H2O + H+ => Deoxyuridine + Ammonium | cytosol | 3.5.4.5 | WOY_RS04385 | -
NAD dependent dihydoorotic acid dehydrogenase | (S)-dihydroorotate + NAD+ => H+ + NADH + Orotate | cytosol | - | 1169278.3.1592_11.peg or 1169278.3.1593_10.peg | -
DUTP Diphosphatase | dUTP + H2O => dUMP + H+ + Diphosphate | cytosol | 3.6.1.-, 3.6.1.23, 3.6.1.9 | WOY_RS03715 | -
Cytidine Deaminase | Cytidine + H2O + H+ => Ammonium + Uridine | cytosol | 3.5.4.5 | WOY_RS04385 | -
Pyrimidine-Nucleoside Phosphorylase (Uracil) | phosphate + Uridine <=> alpha-D-Ribose 1-phosphate + uracil | cytosol | 2.4.2.2, 2.4.2.3 | WOY_RS04375 | -
pyrimidine nucleoside phosphorylase cytosine | cytosine + alpha-D-Ribose 1-phosphate <=> Cytidine + phosphate | cytosol | 2.4.2.2 | WOY_RS04375 | -

Subsystem: Pyrimidine catabolism